iPiccel952 (pnnl/p_celeri_GEM): Glycine, serine and threonine metabolism
Organism: an organism or community that the file does not name
29 reactions and 29 genes.

reaction | equation | compartment | EC | gene rule | PMID
Glycolate_dehydrogenase | 2 Oxidized ferredoxin + Glycolate → 2 Reduced ferredoxin + Glyoxylate + 2 H+ | mitochondrion | - | GENE4064753 and (GENE4062929 or GENE4072646) | -
glycine_transaminase | L-Glutamate + Glyoxylate → 2-Oxoglutarate + Glycine | mitochondrion | 2.6.1.4, 2.6.1.44 | GENE4062930 or GENE4062918 or GENE4068834 or GENE4062917 or GENE4062917 or GENE4068834 | -
glycine_hydroxymethyltransferase | Glycine + H2O + 5,10-Methylenetetrahydrofolate ⇌ L-Serine + 5,6,7,8-Tetrahydrofolate | mitochondrion | 2.1.2.1 | GENE4062189 or GENE4065209 or GENE4062862 or GENE4062862 or GENE4062189 or GENE4065209 or GENE4065209 or GENE4062189 or GENE4062862 | -
serine--glyoxylate_aminotransferase | Glyoxylate + L-Serine ⇌ Glycine + Hydroxypyruvate | mitochondrion | 2.6.1.45 | GENE4062930 or GENE4062918 | -
glycine---tRNA ligase, mitochondria | ATP + Glycine + tRNA(Gly) → AMP + Glycyl-tRNA(Gly) + Diphosphate | mitochondrion | 6.1.1.14 | GENE4067673 | -
Acetyl-CoA:glycine_C-acetyltransferase | Acetyl-CoA + Glycine ⇌ L-2-Amino-3-oxobutanoic acid + CoA | peroxisome | 2.3.1.29, 2.3.1.37 | GENE4064613 or GENE4063680 | -
L-2-amino-3-oxobutanoate decarboxylation (spontaneous) | L-2-Amino-3-oxobutanoic acid → Aminoacetone + CO2 | peroxisome | 1.1.1.381 | - | -
amine oxidase, glyoxysomal | Aminoacetone + H2O + O2 → Hydrogen peroxide + Methylglyoxal + Ammonium | peroxisome | 1.4.3.21, 1.4.3.4, 1.4.3.6 | GENE4064916 | -
ATP:(R)-glycerate_3-phosphotransferase | ATP + (R)-Glycerate → 3-Phospho-D-glycerate + ADP | chloroplast | 2.7.1.31 | GENE4065643 | -
Phosphoglycolate phosphatase, chloroplast | 2-Phosphoglycolate + H2O → Glycolate + Phosphate | chloroplast | 3.1.3.18 | GENE4063372 | -
serine---tRNA_ligase | ATP + L-Serine + tRNA(Ser) → AMP + Diphosphate + L-Seryl-tRNA(Ser) | cytosol | 6.1.1.11 | GENE4066932 or GENE4068962 or GENE4068962 or GENE4066932 or GENE4066932 or GENE4068962 | -
threonine ammonia-lyase (serine) | Ammonium + Pyruvate → L-Serine | chloroplast | 4.3.1.15, 4.3.1.17, 4.3.1.19 | GENE4067892 or GENE4064791 | -
L-serine hydro-lyase; Cystathionine beta-synthase | L-Homocysteine + L-Serine → L-Cystathionine + H2O | chloroplast | - | - | -
L-cystathionine_cysteine-lyase | L-Cystathionine + H2O → 2-Oxobutanoate + L-Cysteine + Ammonium | chloroplast | - | - | -
L-serine_hydro-lyase | Hydrogen sulfide + L-Serine → L-Cysteine + H2O | chloroplast | - | - | -
threonine---tRNA_ligase | ATP + L-Threonine + tRNA(Thr) → AMP + Diphosphate + L-Threonyl-tRNA(Thr) | cytosol | 6.1.1.3 | GENE4067849 or GENE4063523 or GENE4063523 or GENE4067849 | -
threonine---tRNA ligase, mitochondria | ATP + L-Threonine + tRNA(Thr) → AMP + Diphosphate + L-Threonyl-tRNA(Thr) | mitochondrion | 6.1.1.3 | GENE4063523 or GENE4067849 | -
aspartate_kinase | L-Aspartate + ATP → 4-Phospho-L-aspartate + ADP | chloroplast | 2.7.2.4 | GENE4062161 or GENE4062646 or GENE4062646 or GENE4063961 or GENE4062161 or GENE4062646 or GENE4063961 or GENE4062161 | -
aspartate-semialdehyde_dehydrogenase | 4-Phospho-L-aspartate + NADPH → L-Aspartate 4-semialdehyde + NADP+ + Phosphate | chloroplast | 1.2.1.11 | GENE4068615 | -
homoserine_dehydrogenase | L-Aspartate 4-semialdehyde + NADPH → L-Homoserine + NADP+ | chloroplast | 1.1.1.3 | GENE4062646 or GENE4063961 or GENE4062646 or GENE4063961 or GENE4062161 or GENE4062646 or GENE4063961 or GENE4062161 | -
homoserine_kinase | ATP + L-Homoserine → ADP + O-Phospho-L-homoserine | chloroplast | 2.7.1.39 | GENE4063786 | -
threonine_synthase | H2O + O-Phospho-L-homoserine → Phosphate + L-Threonine | chloroplast | 4.2.3.1 | GENE4063789 or GENE4063790 | -
threonine_aldolase | L-Threonine ⇌ Acetaldehyde + Glycine | chloroplast | 4.1.2.48, 4.1.2.5 | - | -
serine_racemase | L-Serine → ser-D | cytosol | - | - | -
D-serine_dehydrase | ser-D → Ammonium + Pyruvate | cytosol | - | - | -
serine---pyruvate_transaminase | Pyruvate + L-Serine → L-Alanine + Hydroxypyruvate | cytosol | 2.6.1.51 | GENE4062930 or GENE4062918 | -
D-Glycerate:NADP+_2-oxidoreductase | Hydroxypyruvate + NADPH → (R)-Glycerate + NADP+ | cytosol | - | - | -
glycine:oxygen oxidoreductase, D-amino-acid oxidase | Glycine + H2O + O2 → Glyoxylate + Hydrogen peroxide + Ammonium | peroxisome | - | - | -
Lysine_decarboxylase | L-Lysine → 1,5-Diaminopentane + CO2 | cytosol | 4.1.1.18 | - | -

Genes: GENE4064916, GENE4064753, GENE4062929, GENE4072646, GENE4062189, GENE4065209, GENE4062862, GENE4064613, GENE4063680, GENE4065643, GENE4062930, GENE4062918, GENE4068834, GENE4062917, GENE4067673, GENE4063786, GENE4063372, GENE4066932, GENE4068962, GENE4067892, GENE4064791, GENE4063789, GENE4063790, GENE4067849, GENE4063523, GENE4068615, GENE4062161, GENE4062646, GENE4063961